De Novo Triacylglycerol Biosynthesis TG(a-21:0/22:0/i-18:0) (SMP0146355)

Organism: Mus musculus
Category: Metabolite Pathway / Metabolic

Description:
A triglyceride (TG, triacylglycerol, TAG, or triacylglyceride) is an ester derived from glycerol and three fatty acids. Triglycerides are the main constituents of body fat in humans and other animals, as well as vegetable fat. They are also present in the blood to enable the bidirectional transference of adipose fat and blood glucose from the liver, and are a major component of human skin oils. (Wikipedia) De novo biosynthesis of triglycerides is also known as the phosphatidic acid pathway, and it is mainly associated with the liver and adipose tissue. All membrane-localized enzymes are coloured dark green in the image. First, dihydroxyacetone phosphate (or glycerone phosphate) from glycolysis is used by the cytosolic enzyme glycerol-3-phosphate dehydrogenase [NAD(+)] to synthesize sn-glycerol 3-phosphate. Second, the mitochondrial outer membrane enzyme glycerol-3-phosphate acyltransferase esterifies an acyl-group to the sn-1 position of sn-glycerol 3-phosphate to form 1-acyl-sn-glycerol 3-phosphate (lysophosphatidic acid or LPA). The next three steps are localized to the endoplasmic reticulum membrane. The enzyme 1-acyl-sn-glycerol-3-phosphate acyltransferase converts LPA into phosphatidic acid (1,2-diacyl-sn-glycerol 3-phosphate) by esterifying an acyl-group to the sn-2 position of the glycerol backbone. Next, magnesium-dependent phosphatidate phosphatase catalyzes the conversion of phosphatidic acid into diacylglycerol. Last, the enzyme diacylglycerol O-acyltransferase synthesizes triacylglycerol from diacylglycerol and a fatty acyl-CoA.

Reactions among these elements:
1. Dihydroxyacetone phosphate + NADH => Glycerol 3-phosphate + NAD; catalyst: Glycerol-3-phosphate dehydrogenase [NAD(+)], cytoplasmic (Gpd1)
2. Anteisoheneicosanoyl-CoA + Glycerol 3-phosphate => Coenzyme A + LysoPA(a-21:0/0:0); catalyst: Glycerol-3-phosphate acyltransferase (Gpam)
3. LysoPA(a-21:0/0:0) + Docosanoyl-CoA => Coenzyme A + PA(a-21:0/22:0); catalyst: 1-Acyl-sn-glycerol-3-phosphate acyltransferase
4. PA(a-21:0/22:0) + Water => DG(a-21:0/22:0/0:0) + Phosphate; catalyst: Phosphatidate phosphatase
5. DG(a-21:0/22:0/0:0) + Isooctadecanoyl-CoA => TG(a-21:0/22:0/i-18:0) + Coenzyme A; catalyst: Diacylglycerol O-acyltransferase

Proteins:
Glycerol-3-phosphate dehydrogenase [NAD(+)], cytoplasmic (Gpd1, P13707)

Metabolites:
Anteisoheneicosanoyl-CoA; Coenzyme A; DG(a-21:0/22:0/0:0); Dihydroxyacetone phosphate; Docosanoyl-CoA; Glycerol 3-phosphate; Hydrogen Ion; Isooctadecanoyl-CoA; LysoPA(a-21:0/0:0); NAD; NADH; PA(a-21:0/22:0); Phosphate; TG(a-21:0/22:0/i-18:0); Water

References:
PMID 3027100, PMID 3755721, PMID 3015943, PMID 1721057, PMID 16682971, PMID 16141072, PMID 9299423, PMID 14656967, PMID 15367102, PMID 11792863, PMID 11138012, PMID 9789033